GCF_001421705 (apachecolab/GEM-Generation-Pipeline): Aromatic Compounds Degradation, B Ketoadipate pathway
Organism: an organism or community that the file does not name
17 reactions and 13 genes.
The model file names no subsystems; reactions are grouped by the subsystem or pathway that their identifiers have in BiGG, VMH, KEGG or MetaCyc, so a group may be only a fragment of its pathway.

- 4-Hydroxybenzoate + H+ + NADPH + O2 → 3,4-Dihydroxybenzoate + H2O + NADP+ in the cytosol. 4 hydroxybenzoate NADPHoxygen oxidoreductase  3 hydroxylating (EC 1.14.13.2, 1.14.13.33), encoded by WP_055838628.1.
- 3,4-Dihydroxybenzoate + O2 → Cis,cis-Butadiene-1,2,4-tricarboxylate + 2 H+ in the cytosol. Protocatechuate 3 4 dioxygenase (EC 1.13.11.3), encoded by WP_055837833.1 and WP_055837915.1.
- Cis,cis-Butadiene-1,2,4-tricarboxylate + H+ → 4-Carboxymuconolactone in the cytosol. 3 carboxy cis cis muconate cycloisomerase (EC 5.5.1.2), encoded by WP_055833147.1.
- 4-Carboxymuconolactone + H+ → 5-Oxo-4,5-dihydrofuran-2-acetate + CO2 in the cytosol. 4-CARBOXYMUCONOLACTONE-DECARBOXYLASE-RXN (EC 4.1.1.44), encoded by WP_055833144.1.
- Mucolactone ⇌ 5-Oxo-4,5-dihydrofuran-2-acetate in the cytosol. Mucolactone isomerase (EC 5.3.3.4), no gene assigned.
- 5-Oxo-4,5-dihydrofuran-2-acetate + H2O → 3-Oxoadipate + H+ in the cytosol. 3-oxoadipate enol-lactone hydrolase (EC 3.1.1.24), encoded by WP_236698319.1.
- 3-Oxoadipate + Succinyl-CoA → 3-Oxoadipyl-CoA + Succinate in the cytosol. 3-oxoadipate CoA-transferase (EC 2.8.3.6), encoded by WP_055834951.1 and WP_055834954.1.
- 3,4-Dihydroxy-trans-cinnamate + ATP + CoA → AMP + Caffeoyl-CoA + Diphosphate in the cytosol. Feruloyl coenzyme A synthetase  AMP forming (EC 6.2.1.12), encoded by WP_055837688.1.
- Caffeoyl-CoA + H2O → 3,4-dihydroxybenzaldehyde + Acetyl-CoA in the cytosol. Enoyl CoA hydratasealdolase, no gene assigned.
- 3,4-dihydroxybenzaldehyde + H2O + NAD+ → 3,4-Dihydroxybenzoate + 2 H+ + NADH in the cytosol. Vanillin NAD oxidoreductase  34dhbald, encoded by WP_055837077.1.
- Catechol + O2 → Cis,cis-Muconate + 2 H+ in the cytosol. Catechol 1,2-dioxygenase; (EC 1.13.11.1), encoded by WP_055834674.1 or WP_055839872.1.
- Cis,cis-Muconate + H+ ⇌ Mucolactone in the cytosol. Muconate cycloisomerase (EC 5.5.1.1), no gene assigned.
- 3-Dehydroshikimate → 3,4-Dihydroxybenzoate + H2O in the cytosol. Dehydroshikimate dehydratase (EC 4.2.1.118), encoded by WP_055841923.1.
- ATP + CoA + Ferulate → AMP + Feruloyl-CoA + Diphosphate in the cytosol. Feruloyl coenzyme A synthetase  AMP forming (EC 6.2.1.12, 6.2.1.34), encoded by WP_055837688.1.
- Feruloyl-CoA + H2O → Acetyl-CoA + Vanillin in the cytosol. Enoyl coa hydratasealdolase (EC 4.1.2.41), no gene assigned.
- H2O + NAD+ + Vanillin → 2 H+ + NADH + Vanillate in the cytosol. VanillinNAD oxidoreductase (EC 1.2.1.67), encoded by WP_055837077.1.
- H+ + NADH + O2 + Vanillate → 3,4-Dihydroxybenzoate + Formaldehyde + H2O + NAD+ in the cytosol. Vanillateoxygen oxidoreductase  demethylating (EC 1.14.13.82), no gene assigned.